A KEGG organism pathway
Organism: Brachybacterium sp. NBEC-018 (Prokaryotes > Bacteria > Actinomycetota > Brachybacterium)
Projected from a reference pathway through KEGG orthologs, so not all of it need apply to this organism.
Only part of this genome's gene assignments is listed here.

Reactions
- D-Glucuronate <=> D-Fructuronate (R01482, EC 5.3.1.12). Catalysed by glucuronate isomerase: uxaC (NLU66_03500), uxaC (NLU66_04590).
- D-Galacturonate <=> D-Tagaturonate (R01983, EC 5.3.1.12). Catalysed by glucuronate isomerase: uxaC.
- L-Xylulose <=> L-Lyxose (R01906, EC 5.3.1.-). Catalysed by L-rhamnose isomerase / sugar isomerase: rhaI (NLU66_04650).
- D-Xylose <=> D-Xylulose (R01432, EC 5.3.1.5). Catalysed by xylose isomerase: xylA (NLU66_02100).
- Xylitol => D-Xylose. Xylitol + Oxygen <=> D-Xylose + Hydrogen peroxide (R07152, EC 1.1.3.41). Catalysed by alditol oxidase: NLU66_04800.
- D-Tagaturonate <=> D-Fructuronate (R11624, EC 5.1.2.7). Catalysed by tagaturonate epimerase: NLU66_06165.
- D-Ribulose 5-phosphate <=> D-Xylulose 5-phosphate (R01529, EC 5.1.3.1). Catalysed by ribulose-phosphate 3-epimerase: rpe (NLU66_11845).
- L-Arabinose <=> L-Ribulose (R01761, EC 5.3.1.4). Catalysed by L-arabinose isomerase: araA (NLU66_04805).
- L-Ribulose 5-phosphate <=> D-Xylulose 5-phosphate (R05850, EC 5.1.3.4). Catalysed by L-ribulose-5-phosphate 4-epimerase: NLU66_04810.

Name of this pathway: Pentose and glucuronate interconversions - Brachybacterium sp. NBEC-018
KEGG pathway brha00040
Class: Metabolism > Carbohydrate metabolism
